Phenylalanine, tyrosine and tryptophan biosynthesis in Secundilactobacillus paracollinoides DSM 15502 = JCM 11969
Subsystem of Lactobacillus paracollinoides DSM 15502 = JCM 11969 (Tjmoutinho/Lactobacillus), a genome-scale metabolic model of Secundilactobacillus paracollinoides DSM 15502 = JCM 11969. It holds 12 reactions and 17 genes.
The model file names no subsystems; reactions are grouped by the subsystem or pathway that their identifiers have in BiGG, VMH, KEGG or MetaCyc, so a group may be only a fragment of its pathway.

1. Shikimate:NADP+ 3-oxidoreductase, EC 1.1.1.25, 1.1.1.282
   NADP + Shikimate <=> NADPH + H+ + 3-Dehydroshikimate  (cytosol)
   Genes: 1423785_._4_._peg_._1930

2. 5-O-(1-Carboxyvinyl)-3-phosphoshikimate phosphate-lyase (chorismate-forming), EC 4.2.3.5
   5-O--1-Carboxyvinyl-3-phosphoshikimate => Phosphate + Chorismate  (cytosol)
   Genes: 1423785_._4_._peg_._294

3. Chorismate pyruvate-lyase (amino-accepting), EC 4.1.3.27
   L-Glutamine + Chorismate => Pyruvate + L-Glutamate + H+ + Anthranilate  (cytosol)
   Genes: 1423785_._4_._peg_._1352 and 1423785_._4_._peg_._1353

4. N-(5-Phospho-D-ribosyl)anthranilate:pyrophosphate phosphoribosyl-transferase, EC 2.4.2.18
   Anthranilate + PRPP => PPi + H+ + N-5-phosphoribosyl-anthranilate  (cytosol)
   Genes: 1423785_._4_._peg_._1350

5. N-(5-Phospho-beta-D-ribosyl)anthranilate ketol-isomerase, EC 5.3.1.24
   N-5-phosphoribosyl-anthranilate <=> 1-(2-carboxyphenylamino)-1-deoxyribulose 5-phosphate  (cytosol)
   Genes: 1423785_._4_._peg_._1348

6. 1-(2-Carboxyphenylamino)-1-deoxy-D-ribulose-5-phosphate carboxy-lyase(cyclizing), EC 4.1.1.48
   H+ + 1-(2-carboxyphenylamino)-1-deoxyribulose 5-phosphate => H2O + CO2 + Indoleglycerol phosphate  (cytosol)
   Genes: 1423785_._4_._peg_._1349

7. (1S,2R)-1-C-(indol-3-yl)glycerol 3-phosphate D-glyceraldehyde-3-phosphate-lyase, EC 4.1.2.8, 4.2.1.20
   Indoleglycerol phosphate <=> Glyceraldehyde3-phosphate + indol  (cytosol)
   Genes: (1423785_._4_._peg_._1346 and 1423785_._4_._peg_._1347) or 1423785_._4_._peg_._2367

8. L-serine hydro-lyase (adding indole; L-tryptophan-forming), EC 4.2.1.122, 4.2.1.20
   L-Serine + indol => H2O + L-Tryptophan  (cytosol)
   Genes: (1423785_._4_._peg_._1346 and 1423785_._4_._peg_._1347) or 1423785_._4_._peg_._2367

9. chorismate pyruvate-lyase (amino-accepting; anthranilate-forming), EC 4.1.3.27
   NH3 + Chorismate => H2O + Pyruvate + H+ + Anthranilate  (cytosol)
   Genes: 1423785_._4_._peg_._1352 and 1423785_._4_._peg_._1353

10. Phosphoenolpyruvate:D-erythrose-4-phosphate C-(1-carboxyvinyl)transferase (phosphate hydrolysing, 2-carboxy-2-oxoethyl-forming), EC 2.5.1.54, 4.1.2.15
   H2O + Phosphoenolpyruvate + D-Erythrose4-phosphate => Phosphate + DAHP  (cytosol)
   Genes: 1423785_._4_._peg_._1925 or 1423785_._4_._peg_._1926 or 1423785_._4_._peg_._1937

11. 2-Dehydro-3-deoxy-D-arabino-heptonate 7-phosphate phosphate-lyase (cyclyzing), EC 4.2.3.4
   DAHP => Phosphate + 5-Dehydroquinate  (cytosol)
   Genes: 1423785_._4_._peg_._1927 or 1423785_._4_._peg_._1938 or 1423785_._4_._peg_._1939

12. 3-Dehydroquinate hydro-lyase, EC 4.2.1.10
   5-Dehydroquinate => H2O + 3-Dehydroshikimate  (cytosol)
   Genes: 1423785_._4_._peg_._1933